One subsystem of Shigella_dysenteriae_M131649_SEED_model (yw595/SEED), a genome-scale metabolic model of Shigella dysenteriae M131649: 18 reactions and 14 genes.

1. 2-Amino-4-hydroxy-6-(D-erythro-1,2,3-trihydroxypropyl)-7,8-, EC 4.1.2.25
   Dihydroneopterin <=> Glycolaldehyde + 6-hydroxymethyl dihydropterin  (cytosol)
   Genes: peg.4269

2. ATP:2-amino-4-hydroxy-6-hydroxymethyl-7,8-dihydropteridine, EC 2.7.6.3
   ATP + 6-hydroxymethyl dihydropterin <=> AMP + 2-Amino-4-hydroxy-6-hydroxymethyl-7-8-dihydropteridinediphosphate  (cytosol)
   Genes: peg.280

3. 2-Amino-4-hydroxy-6-hydroxymethyl-7,8-dihydropteridine-, EC 2.5.1.15
   ABEE + 2-Amino-4-hydroxy-6-hydroxymethyl-7-8-dihydropteridinediphosphate => PPi + Dihydropteroate  (cytosol)
   Genes: (peg.1457) or (peg.1635)

4. 2-Amino-4-hydroxy-6-hydroxymethyl-7,8-dihydropteridine:4-, EC 2.5.1.15
   ABEE + 6-hydroxymethyl dihydropterin <=> H2O + Dihydropteroate  (cytosol)
   Genes: (peg.1457) or (peg.1635)

5. 7,8-dihydropteroate:L-glutamate ligase (ADP-forming), EC 6.3.2.17
   ATP + L-Glutamate + Dihydropteroate => ADP + Phosphate + H+ + Dihydrofolate  (cytosol)
   Genes: peg.475

6. 5,6,7,8-Tetrahydrofolate:NADP+ oxidoreductase, EC 1.5.1.3
   NADP + Tetrahydrofolate <=> NADPH + H+ + Dihydrofolate  (cytosol)
   Genes: (peg.1756) or (peg.5268)

7. Dihydrofolate:NADP+ oxidoreductase, EC 1.5.1.3
   NADP + Dihydrofolate <=> NADPH + H+ + Folate  (cytosol)
   Genes: (peg.1756) or (peg.5268)

8. 2'-Deoxyguanosine 5'-triphosphate pyrophosphohydrolase, EC 3.6.1.19
   H2O + dGTP => PPi + dGMP  (cytosol)
   Genes: peg.75

9. 5,10-Methylenetetrahydrofolate:glycine hydroxymethyltransferase, EC 2.1.2.1
   H2O + Glycine + 5-10-Methylenetetrahydrofolate <=> L-Serine + Tetrahydrofolate  (cytosol)
   Genes: peg.3523

10. Tetrahydrofolate:L-glutamate gamma-ligase (ADP-forming), EC 6.3.2.17
   ATP + L-Glutamate + Tetrahydrofolate => ADP + Phosphate + H+ + THF-L-glutamate  (cytosol)
   Genes: peg.475

11. XTP pyrophosphohydrolase, EC 3.6.1.19
   H2O + XTP => PPi + XMP  (cytosol)
   Genes: peg.75

12. 5,10-methylenetetrahydrofolate:NADP+ oxidoreductase, EC 1.5.1.5
   NADP + 5-10-Methylenetetrahydrofolate <=> NADPH + 5-10-Methenyltetrahydrofolate  (cytosol)
   Genes: peg.4602

13. chorismate:L-glutamine aminotransferase, EC 2.6.1.85
   L-Glutamine + Chorismate <=> L-Glutamate + ADC  (cytosol)
   Genes: (peg.2403) or (peg.4334) or (peg.4751)

14. 4-amino-4-deoxychorismate pyruvate-lyase, EC 4.1.3.38
   ADC => Pyruvate + H+ + ABEE  (cytosol)
   Genes: peg.3916

15. 2'-Deoxyinosine-5'-triphosphate pyrophosphohydrolase, EC 3.6.1.19
   H2O + dITP => PPi + dIMP  (cytosol)
   Genes: peg.75

16. Uridine triphosphate pyrophosphohydrolase, EC 3.6.1.8
   H2O + UTP => PPi + UMP  (cytosol)
   Genes: peg.75

17. Guanosine 5'-triphosphate pyrophosphohydrolase, EC 3.6.1.8
   H2O + GTP => PPi + GMP  (cytosol)
   Genes: peg.75

18. Inosine 5'-triphosphate pyrophosphohydrolase, EC 3.6.1.8
   H2O + ITP => PPi + IMP  (cytosol)
   Genes: peg.75

Subsystem: Folate Biosynthesis